1207470.4 (emmamglass/PATHGENN): Starch and sucrose metabolism
Organism: Streptococcus pyogenes M1 476
12 reactions and 14 genes.
The model file names no subsystems; reactions are grouped by the subsystem or pathway that their identifiers have in BiGG, VMH, KEGG or MetaCyc, so a group may be only a fragment of its pathway.
Identifiers like kpj:N559_3834 are KEGG genes, often of other species, which seem to stand in for this genome's matching genes.

1. R06088, EC 3.2.1.20, 3.2.1.26, 3.2.1.48
   Sucrose + H2O ⇌ ALPHA-D-GLUCOSE + FRUCTOSE  (cytosol)
   Genes: kpj:N559_3834 or spy:SPy_1816

2. Isomaltose 6-alpha-D-glucanohydrolase, EC 3.2.1.10
   Brachiose + H2O ⇌ beta-D-Glucose + ALPHA-D-GLUCOSE  (cytosol)
   Genes: tur:AT726_07565

3. Cellobiose Glucohydrolase, EC 3.2.1.21
   CELB + H2O ⇌ 2 beta-D-Glucose  (cytosol)
   Genes: noa:BKM31_32915 or spy:SPy_1599

4. Alpha,Alpha-Trehalose-6-Phosphate Phosphoglucohydrolase, EC 3.2.1.122
   H2O + Trehalose 6-phosphate ⇌ ALPHA-D-GLUCOSE + 6-O-phosphonato-alpha-D-glucopyranose  (cytosol)
   Genes: spy:SPy_2096

5. Hexokinase, EC 2.7.1.1, 2.7.1.4
   ATP + FRUCTOSE ⇌ ADP + H+ + 6-O-phosphonato-beta-D-fructofuranose  (cytosol)
   Genes: spy:SPy_1811

6. rxn11965, EC 2.7.1.69
   TRHL + Protein N-pros-phosphohistidine ⇌ Trehalose 6-phosphate + Protein histidine  (cytosol)
   Genes: spy:SPy_2097

7. R06212, EC 2.7.1.69
   Sucrose + Protein N-pros-phosphohistidine ⇌ 6-Phosphosucrose + Protein histidine  (cytosol)
   Genes: spy:SPy_1815

8. Beta-Fructofuranosidase, EC 3.2.1.26
   6-Phosphosucrose + H2O ⇌ D-glucose-6-phosphate + D-Fructose  (cytosol)
   Genes: kpj:N559_3834 or spy:SPy_1816

9. Protein-N(pai)-phosphohistidine:sugar N(pai)-phosphotransferase, EC 2.7.1.69
   Maltose + Protein N-pros-phosphohistidine ⇌ maltose-6-phosphate + Protein histidine  (cytosol)
   Genes: spy:SPy_1986

10. D-Glucoside glucohydrolase, EC 3.2.1.21
   D-Glucoside + H2O ⇌ ROH + D-Glucose  (cytosol)
   Genes: noa:BKM31_32915 or spy:SPy_1599

11. 1,4-alpha-D-Glucan:orthophosphate alpha-D-glucosyltransferase, EC 2.4.1.1
   Amylose + Glucose-1-phosphate ⇌ Starch + Phosphate  (cytosol)
   Genes: axl:AXY_17360 or spy:SPy_1291 or spy:SPy_1292

12. beta-D-Glucose 1-phosphate 1,6-phosphomutase, EC 5.4.2.6
   beta-D-Glucose 1-phosphate ⇌ beta-D-Glucose 6-phosphate  (cytosol)
   Genes: sga:GALLO_1501